Pathway: Fatty acid metabolism - Zeus faber (John dory)
KEGG pathway zfa01212
Organism: Zeus faber (John dory) (Eukaryotes > Animals > Fishes > Zeiformes)
Projected from a reference pathway through KEGG orthologs, so not all of it need apply to this organism.
Only part of this genome's gene assignments is listed here.
Class: Pathway map

Fatty acid biosynthesis, elongation (module M00083, complete in this genome):
Step 1: Acetyl-[acyl-carrier protein] + Malonyl-[acyl-carrier protein] => Acetoacetyl-[acp]. Acetyl-[acyl-carrier protein] + Malonyl-[acyl-carrier protein] <=> Acetoacetyl-[acp] + CO2 + Acyl-carrier protein (R04355, EC 2.3.1.179, 2.3.1.85). Catalysed by fatty acid synthase, animal type: fasn (307245274); 3-oxoacyl-[acyl-carrier-protein] synthase II: oxsm (307242654).
Step 2: Acetoacetyl-[acp] => (3R)-3-Hydroxybutanoyl-[acyl-carrier protein]. (3R)-3-Hydroxybutanoyl-[acyl-carrier protein] + NADP+ <=> Acetoacetyl-[acp] + NADPH + H+ (R04533, EC 2.3.1.85). Catalysed by fatty acid synthase, animal type: fasn.
Step 3: (3R)-3-Hydroxybutanoyl-[acyl-carrier protein] => But-2-enoyl-[acyl-carrier protein]. (3R)-3-Hydroxybutanoyl-[acyl-carrier protein] <=> But-2-enoyl-[acyl-carrier protein] + H2O (R04428, EC 2.3.1.85). Catalysed by fatty acid synthase, animal type: fasn.
Step 4: But-2-enoyl-[acyl-carrier protein] => Butyryl-[acp]. Butyryl-[acp] + NADP+ <=> But-2-enoyl-[acyl-carrier protein] + NADPH + H+ (R04430, EC 2.3.1.85, 1.3.1.-). Catalysed by fatty acid synthase, animal type: fasn; mitochondrial enoyl-[acyl-carrier protein] reductase / trans-2-enoyl-CoA reductase: mecr (307233568).
Step 5: Butyryl-[acp] + Malonyl-[acyl-carrier protein] => 3-Oxohexanoyl-[acp]. Butyryl-[acp] + Malonyl-[acyl-carrier protein] <=> 3-Oxohexanoyl-[acp] + CO2 + Acyl-carrier protein (R04952, EC 2.3.1.179, 2.3.1.85). Catalysed by fatty acid synthase, animal type: fasn; 3-oxoacyl-[acyl-carrier-protein] synthase II: oxsm.
Step 6: 3-Oxohexanoyl-[acp] => (3R)-3-Hydroxyhexanoyl-[acyl-carrier protein]. (3R)-3-Hydroxyhexanoyl-[acyl-carrier protein] + NADP+ <=> 3-Oxohexanoyl-[acp] + NADPH + H+ (R04953, EC 2.3.1.85). Catalysed by fatty acid synthase, animal type: fasn.
Step 7: (3R)-3-Hydroxyhexanoyl-[acyl-carrier protein] => trans-Hex-2-enoyl-[acp]. (3R)-3-Hydroxyhexanoyl-[acyl-carrier protein] <=> trans-Hex-2-enoyl-[acp] + H2O (R04954, EC 2.3.1.85). Catalysed by fatty acid synthase, animal type: fasn.
Step 8: trans-Hex-2-enoyl-[acp] => Hexanoyl-[acp]. Hexanoyl-[acp] + NADP+ <=> trans-Hex-2-enoyl-[acp] + NADPH + H+ (R04956, EC 2.3.1.85, 1.3.1.-). Catalysed by fatty acid synthase, animal type: fasn; mitochondrial enoyl-[acyl-carrier protein] reductase / trans-2-enoyl-CoA reductase: mecr.
Step 9: Hexanoyl-[acp] + Malonyl-[acyl-carrier protein] => 3-Oxooctanoyl-[acp]. Hexanoyl-[acp] + Malonyl-[acyl-carrier protein] <=> 3-Oxooctanoyl-[acp] + CO2 + Acyl-carrier protein (R04957, EC 2.3.1.179, 2.3.1.85). Catalysed by fatty acid synthase, animal type: fasn; 3-oxoacyl-[acyl-carrier-protein] synthase II: oxsm.
Step 10: 3-Oxooctanoyl-[acp] => (3R)-3-Hydroxyoctanoyl-[acyl-carrier protein]. (3R)-3-Hydroxyoctanoyl-[acyl-carrier protein] + NADP+ <=> 3-Oxooctanoyl-[acp] + NADPH + H+ (R04536, EC 2.3.1.85). Catalysed by fatty acid synthase, animal type: fasn.
Step 11: (3R)-3-Hydroxyoctanoyl-[acyl-carrier protein] => trans-Oct-2-enoyl-[acp]. (3R)-3-Hydroxyoctanoyl-[acyl-carrier protein] <=> trans-Oct-2-enoyl-[acp] + H2O (R04537, EC 2.3.1.85). Catalysed by fatty acid synthase, animal type: fasn.
Step 12: trans-Oct-2-enoyl-[acp] => Octanoyl-[acp]. Octanoyl-[acp] + NADP+ <=> trans-Oct-2-enoyl-[acp] + NADPH + H+ (R04959, EC 2.3.1.85, 1.3.1.-). Catalysed by fatty acid synthase, animal type: fasn; mitochondrial enoyl-[acyl-carrier protein] reductase / trans-2-enoyl-CoA reductase: mecr.
Step 13: Octanoyl-[acp] + Malonyl-[acyl-carrier protein] => 3-Oxodecanoyl-[acp]. Octanoyl-[acp] + Malonyl-[acyl-carrier protein] <=> 3-Oxodecanoyl-[acp] + CO2 + Acyl-carrier protein (R04960, EC 2.3.1.179, 2.3.1.85). Catalysed by fatty acid synthase, animal type: fasn; 3-oxoacyl-[acyl-carrier-protein] synthase II: oxsm.
Step 14: 3-Oxodecanoyl-[acp] => (3R)-3-Hydroxydecanoyl-[acyl-carrier protein]. (3R)-3-Hydroxydecanoyl-[acyl-carrier protein] + NADP+ <=> 3-Oxodecanoyl-[acp] + NADPH (R04534, EC 2.3.1.85). Catalysed by fatty acid synthase, animal type: fasn.
Step 15: (3R)-3-Hydroxydecanoyl-[acyl-carrier protein] => trans-Dec-2-enoyl-[acp]. (3R)-3-Hydroxydecanoyl-[acyl-carrier protein] <=> trans-Dec-2-enoyl-[acp] + H2O (R04535, EC 2.3.1.85). Catalysed by fatty acid synthase, animal type: fasn.
Step 16: trans-Dec-2-enoyl-[acp] => Decanoyl-[acp]. Decanoyl-[acp] + NADP+ <=> trans-Dec-2-enoyl-[acp] + NADPH + H+ (R04962, EC 2.3.1.85, 1.3.1.-). Catalysed by fatty acid synthase, animal type: fasn; mitochondrial enoyl-[acyl-carrier protein] reductase / trans-2-enoyl-CoA reductase: mecr.
Step 17: Decanoyl-[acp] + Malonyl-[acyl-carrier protein] => 3-Oxododecanoyl-[acp]. Decanoyl-[acp] + Malonyl-[acyl-carrier protein] <=> 3-Oxododecanoyl-[acp] + CO2 + Acyl-carrier protein (R04963, EC 2.3.1.179, 2.3.1.85). Catalysed by fatty acid synthase, animal type: fasn; 3-oxoacyl-[acyl-carrier-protein] synthase II: oxsm.
Step 18: 3-Oxododecanoyl-[acp] => (3R)-3-Hydroxydodecanoyl-[acyl-carrier protein]. (3R)-3-Hydroxydodecanoyl-[acyl-carrier protein] + NADP+ <=> 3-Oxododecanoyl-[acp] + NADPH + H+ (R04964, EC 2.3.1.85). Catalysed by fatty acid synthase, animal type: fasn.
Step 19: (3R)-3-Hydroxydodecanoyl-[acyl-carrier protein] => trans-Dodec-2-enoyl-[acp]. (3R)-3-Hydroxydodecanoyl-[acyl-carrier protein] <=> trans-Dodec-2-enoyl-[acp] + H2O (R04965, EC 2.3.1.85). Catalysed by fatty acid synthase, animal type: fasn.
Step 20: trans-Dodec-2-enoyl-[acp] => Dodecanoyl-[acyl-carrier protein]. Dodecanoyl-[acyl-carrier protein] + NADP+ <=> trans-Dodec-2-enoyl-[acp] + NADPH + H+ (R04725, EC 2.3.1.85, 1.3.1.-). Catalysed by fatty acid synthase, animal type: fasn; mitochondrial enoyl-[acyl-carrier protein] reductase / trans-2-enoyl-CoA reductase: mecr.
Step 21: Dodecanoyl-[acyl-carrier protein] + Malonyl-[acyl-carrier protein] => 3-Oxotetradecanoyl-[acp]. Dodecanoyl-[acyl-carrier protein] + Malonyl-[acyl-carrier protein] <=> 3-Oxotetradecanoyl-[acp] + CO2 + Acyl-carrier protein (R04726, EC 2.3.1.179, 2.3.1.85). Catalysed by fatty acid synthase, animal type: fasn; 3-oxoacyl-[acyl-carrier-protein] synthase II: oxsm.
Step 22: 3-Oxotetradecanoyl-[acp] => (3R)-3-Hydroxytetradecanoyl-[acyl-carrier protein]. (3R)-3-Hydroxytetradecanoyl-[acyl-carrier protein] + NADP+ <=> 3-Oxotetradecanoyl-[acp] + NADPH + H+ (R04566, EC 2.3.1.85). Catalysed by fatty acid synthase, animal type: fasn.
Step 23: (3R)-3-Hydroxytetradecanoyl-[acyl-carrier protein] => trans-Tetradec-2-enoyl-[acp]. (3R)-3-Hydroxytetradecanoyl-[acyl-carrier protein] <=> trans-Tetradec-2-enoyl-[acp] + H2O (R04568, EC 2.3.1.85). Catalysed by fatty acid synthase, animal type: fasn.
Step 24: trans-Tetradec-2-enoyl-[acp] => Tetradecanoyl-[acp]. Tetradecanoyl-[acp] + NADP+ <=> trans-Tetradec-2-enoyl-[acp] + NADPH + H+ (R04967, EC 2.3.1.85, 1.3.1.-). Catalysed by fatty acid synthase, animal type: fasn; mitochondrial enoyl-[acyl-carrier protein] reductase / trans-2-enoyl-CoA reductase: mecr.
Step 25: Tetradecanoyl-[acp] + Malonyl-[acyl-carrier protein] => 3-Oxohexadecanoyl-[acp]. Tetradecanoyl-[acp] + Malonyl-[acyl-carrier protein] <=> 3-Oxohexadecanoyl-[acp] + CO2 + Acyl-carrier protein (R04968, EC 2.3.1.179, 2.3.1.85). Catalysed by fatty acid synthase, animal type: fasn; 3-oxoacyl-[acyl-carrier-protein] synthase II: oxsm.
Step 26: 3-Oxohexadecanoyl-[acp] => (3R)-3-Hydroxypalmitoyl-[acyl-carrier protein]. (3R)-3-Hydroxypalmitoyl-[acyl-carrier protein] + NADP+ <=> 3-Oxohexadecanoyl-[acp] + NADPH + H+ (R04543, EC 2.3.1.85). Catalysed by fatty acid synthase, animal type: fasn.
Step 27: (3R)-3-Hydroxypalmitoyl-[acyl-carrier protein] => trans-Hexadec-2-enoyl-[acp]. (3R)-3-Hydroxypalmitoyl-[acyl-carrier protein] <=> trans-Hexadec-2-enoyl-[acp] + H2O (R04544, EC 2.3.1.85). Catalysed by fatty acid synthase, animal type: fasn.
Step 28: trans-Hexadec-2-enoyl-[acp] => Hexadecanoyl-[acp]. Hexadecanoyl-[acp] + NADP+ <=> trans-Hexadec-2-enoyl-[acp] + NADPH + H+ (R04970, EC 2.3.1.85, 1.3.1.-). Catalysed by fatty acid synthase, animal type: fasn; mitochondrial enoyl-[acyl-carrier protein] reductase / trans-2-enoyl-CoA reductase: mecr.

beta-Oxidation (module M00087, complete in this genome):
Step 1: Palmitoyl-CoA => trans-Hexadec-2-enoyl-CoA. Palmitoyl-CoA + FAD <=> trans-Hexadec-2-enoyl-CoA + FADH2 (R01279, EC 1.3.3.6). Catalysed by acyl-CoA oxidase: acox1 (307229646).
Step 2: trans-Hexadec-2-enoyl-CoA <=> (S)-3-Hydroxyhexadecanoyl-CoA. (S)-3-Hydroxyhexadecanoyl-CoA <=> trans-Hexadec-2-enoyl-CoA + H2O (R04738, EC 4.2.1.17). Catalysed by enoyl-CoA hydratase / 3-hydroxyacyl-CoA dehydrogenase / 3,2-trans-enoyl-CoA isomerase: ehhadh (307244528).
Step 3: (S)-3-Hydroxyhexadecanoyl-CoA <=> 3-Oxopalmitoyl-CoA. (S)-3-Hydroxyhexadecanoyl-CoA + NAD+ <=> 3-Oxopalmitoyl-CoA + NADH + H+ (R04737, EC 1.1.1.35). Catalysed by enoyl-CoA hydratase / 3-hydroxyacyl-CoA dehydrogenase / 3,2-trans-enoyl-CoA isomerase: ehhadh.
Step 4: 3-Oxopalmitoyl-CoA <=> Tetradecanoyl-CoA + Acetyl-CoA. Tetradecanoyl-CoA + Acetyl-CoA <=> CoA + 3-Oxopalmitoyl-CoA (R03991, EC 2.3.1.16). Catalysed by acetyl-CoA acyltransferase 2: acaa2 (307232887).
Step 5: Tetradecanoyl-CoA => trans-Tetradec-2-enoyl-CoA. Tetradecanoyl-CoA + FAD <=> trans-Tetradec-2-enoyl-CoA + FADH2 (R03990, EC 1.3.3.6). Catalysed by acyl-CoA oxidase: acox1.
Step 6: trans-Tetradec-2-enoyl-CoA <=> (S)-3-Hydroxytetradecanoyl-CoA. (S)-3-Hydroxytetradecanoyl-CoA <=> trans-Tetradec-2-enoyl-CoA + H2O (R04740, EC 4.2.1.17). Catalysed by enoyl-CoA hydratase / 3-hydroxyacyl-CoA dehydrogenase / 3,2-trans-enoyl-CoA isomerase: ehhadh.
Step 7: (S)-3-Hydroxytetradecanoyl-CoA <=> 3-Oxotetradecanoyl-CoA. (S)-3-Hydroxytetradecanoyl-CoA + NAD+ <=> 3-Oxotetradecanoyl-CoA + NADH (R04739, EC 1.1.1.35). Catalysed by enoyl-CoA hydratase / 3-hydroxyacyl-CoA dehydrogenase / 3,2-trans-enoyl-CoA isomerase: ehhadh.
Step 8: 3-Oxotetradecanoyl-CoA <=> Lauroyl-CoA + Acetyl-CoA. Lauroyl-CoA + Acetyl-CoA <=> CoA + 3-Oxotetradecanoyl-CoA (R03858, EC 2.3.1.16). Catalysed by acetyl-CoA acyltransferase 2: acaa2.
Step 9: Lauroyl-CoA => 2-trans-Dodecenoyl-CoA. Lauroyl-CoA + FAD <=> 2-trans-Dodecenoyl-CoA + FADH2 (R03857, EC 1.3.3.6). Catalysed by acyl-CoA oxidase: acox1.
Step 10: 2-trans-Dodecenoyl-CoA <=> (S)-3-Hydroxydodecanoyl-CoA. (S)-3-Hydroxydodecanoyl-CoA <=> 2-trans-Dodecenoyl-CoA + H2O (R04170, EC 4.2.1.17). Catalysed by enoyl-CoA hydratase / 3-hydroxyacyl-CoA dehydrogenase / 3,2-trans-enoyl-CoA isomerase: ehhadh.
Step 11: (S)-3-Hydroxydodecanoyl-CoA <=> 3-Oxododecanoyl-CoA. (S)-3-Hydroxydodecanoyl-CoA + NAD+ <=> 3-Oxododecanoyl-CoA + NADH + H+ (R04741, EC 1.1.1.35). Catalysed by enoyl-CoA hydratase / 3-hydroxyacyl-CoA dehydrogenase / 3,2-trans-enoyl-CoA isomerase: ehhadh.
Step 12: 3-Oxododecanoyl-CoA <=> Decanoyl-CoA + Acetyl-CoA. Decanoyl-CoA + Acetyl-CoA <=> CoA + 3-Oxododecanoyl-CoA (R04742, EC 2.3.1.16). Catalysed by acetyl-CoA acyltransferase 2: acaa2.
Step 13: Decanoyl-CoA => trans-Dec-2-enoyl-CoA. Decanoyl-CoA + FAD <=> trans-Dec-2-enoyl-CoA + FADH2 (R04754, EC 1.3.3.6). Catalysed by acyl-CoA oxidase: acox1.
Step 14: trans-Dec-2-enoyl-CoA <=> (S)-Hydroxydecanoyl-CoA. (S)-Hydroxydecanoyl-CoA <=> trans-Dec-2-enoyl-CoA + H2O (R04744, EC 4.2.1.17). Catalysed by enoyl-CoA hydratase / 3-hydroxyacyl-CoA dehydrogenase / 3,2-trans-enoyl-CoA isomerase: ehhadh.
Step 15: (S)-Hydroxydecanoyl-CoA <=> 3-Oxodecanoyl-CoA. (S)-Hydroxydecanoyl-CoA + NAD+ <=> 3-Oxodecanoyl-CoA + NADH + H+ (R04743, EC 1.1.1.35). Catalysed by enoyl-CoA hydratase / 3-hydroxyacyl-CoA dehydrogenase / 3,2-trans-enoyl-CoA isomerase: ehhadh.
Step 16: 3-Oxodecanoyl-CoA <=> Octanoyl-CoA + Acetyl-CoA. Octanoyl-CoA + Acetyl-CoA <=> CoA + 3-Oxodecanoyl-CoA (R03778, EC 2.3.1.16). Catalysed by acetyl-CoA acyltransferase 2: acaa2.
Step 17: Octanoyl-CoA => trans-Oct-2-enoyl-CoA. Octanoyl-CoA + FAD <=> trans-Oct-2-enoyl-CoA + FADH2 (R03777, EC 1.3.3.6). Catalysed by acyl-CoA oxidase: acox1.
Step 18: trans-Oct-2-enoyl-CoA <=> (S)-3-Hydroxyoctanoyl-CoA. (S)-3-Hydroxyoctanoyl-CoA <=> trans-Oct-2-enoyl-CoA + H2O (R04746, EC 4.2.1.17). Catalysed by enoyl-CoA hydratase / 3-hydroxyacyl-CoA dehydrogenase / 3,2-trans-enoyl-CoA isomerase: ehhadh.
Step 19: (S)-3-Hydroxyoctanoyl-CoA <=> 3-Oxooctanoyl-CoA. (S)-3-Hydroxyoctanoyl-CoA + NAD+ <=> 3-Oxooctanoyl-CoA + NADH + H+ (R04745, EC 1.1.1.35). Catalysed by enoyl-CoA hydratase / 3-hydroxyacyl-CoA dehydrogenase / 3,2-trans-enoyl-CoA isomerase: ehhadh.
Step 20: 3-Oxooctanoyl-CoA <=> Hexanoyl-CoA + Acetyl-CoA. Hexanoyl-CoA + Acetyl-CoA <=> CoA + 3-Oxooctanoyl-CoA (R04747, EC 2.3.1.16). Catalysed by acetyl-CoA acyltransferase 2: acaa2.
Step 21: Hexanoyl-CoA => trans-Hex-2-enoyl-CoA. Hexanoyl-CoA + FAD <=> trans-Hex-2-enoyl-CoA + FADH2 (R04751, EC 1.3.3.6). Catalysed by acyl-CoA oxidase: acox1.
Step 22: trans-Hex-2-enoyl-CoA <=> (S)-Hydroxyhexanoyl-CoA. (S)-Hydroxyhexanoyl-CoA <=> trans-Hex-2-enoyl-CoA + H2O (R04749, EC 4.2.1.17). Catalysed by enoyl-CoA hydratase / 3-hydroxyacyl-CoA dehydrogenase / 3,2-trans-enoyl-CoA isomerase: ehhadh.
Step 23: (S)-Hydroxyhexanoyl-CoA <=> 3-Oxohexanoyl-CoA. (S)-Hydroxyhexanoyl-CoA + NAD+ <=> 3-Oxohexanoyl-CoA + NADH + H+ (R04748, EC 1.1.1.35). Catalysed by enoyl-CoA hydratase / 3-hydroxyacyl-CoA dehydrogenase / 3,2-trans-enoyl-CoA isomerase: ehhadh.
Step 24: 3-Oxohexanoyl-CoA <=> Butanoyl-CoA + Acetyl-CoA. Acetyl-CoA + Butanoyl-CoA <=> CoA + 3-Oxohexanoyl-CoA (R01177, EC 2.3.1.16). Catalysed by acetyl-CoA acyltransferase 2: acaa2.
Step 25: Butanoyl-CoA <=> Crotonoyl-CoA. Butanoyl-CoA + FAD <=> FADH2 + Crotonoyl-CoA (R01175, EC 1.3.3.6). Catalysed by acyl-CoA oxidase: acox1.
Step 26: Crotonoyl-CoA <=> (S)-3-Hydroxybutanoyl-CoA. (S)-3-Hydroxybutanoyl-CoA <=> Crotonoyl-CoA + H2O (R03026, EC 4.2.1.17). Catalysed by enoyl-CoA hydratase / 3-hydroxyacyl-CoA dehydrogenase / 3,2-trans-enoyl-CoA isomerase: ehhadh.
Step 27: (S)-3-Hydroxybutanoyl-CoA <=> Acetoacetyl-CoA. (S)-3-Hydroxybutanoyl-CoA + NAD+ <=> Acetoacetyl-CoA + NADH + H+ (R01975, EC 1.1.1.35). Catalysed by enoyl-CoA hydratase / 3-hydroxyacyl-CoA dehydrogenase / 3,2-trans-enoyl-CoA isomerase: ehhadh.
Step 28: Acetoacetyl-CoA <=> Acetyl-CoA. 2 Acetyl-CoA <=> CoA + Acetoacetyl-CoA (R00238, EC 2.3.1.16). Catalysed by acetyl-CoA acyltransferase 2: acaa2.

Fatty acid elongation in mitochondria (module M00085, partly present):
Step 1: Acyl-CoA + Acetyl-CoA => 3-Oxoacyl-CoA. Acyl-CoA + Acetyl-CoA <=> CoA + 3-Oxoacyl-CoA (R00391, EC 2.3.1.16). Catalysed by acetyl-CoA acyltransferase 2: acaa2.
Step 2: 3-Oxoacyl-CoA => (3S)-3-Hydroxyacyl-CoA. Reaction R01778.
Step 3: (3S)-3-Hydroxyacyl-CoA => trans-2,3-Dehydroacyl-CoA. Reaction R02685.
Step 4: trans-2,3-Dehydroacyl-CoA => Acyl-CoA. Acyl-CoA + NADP+ <=> trans-2,3-Dehydroacyl-CoA + NADPH + H+ (R07162, EC 1.3.1.38). Catalysed by mitochondrial enoyl-[acyl-carrier protein] reductase / trans-2-enoyl-CoA reductase: mecr.
Step 5: From the substrate of step 1: Butanoyl-CoA + Acetyl-CoA <=> 3-Oxohexanoyl-CoA. Reaction R01177 (acaa2), as in step 24 of module M00087.
Step 6: 3-Oxohexanoyl-CoA <=> (S)-Hydroxyhexanoyl-CoA. Reaction R04748 (ehhadh), as in step 23 of module M00087.
Step 7: (S)-Hydroxyhexanoyl-CoA <=> trans-Hex-2-enoyl-CoA. Reaction R04749 (ehhadh), as in step 22 of module M00087.
Step 8: trans-Hex-2-enoyl-CoA => Hexanoyl-CoA. trans-Hex-2-enoyl-CoA + NADPH + H+ <=> Hexanoyl-CoA + NADP+ (R06985, EC 1.3.1.38). Catalysed by mitochondrial enoyl-[acyl-carrier protein] reductase / trans-2-enoyl-CoA reductase: mecr.
Step 9: Hexanoyl-CoA + Acetyl-CoA <=> 3-Oxooctanoyl-CoA. Reaction R04747 (acaa2), as in step 20 of module M00087.
Step 10: 3-Oxooctanoyl-CoA <=> (S)-3-Hydroxyoctanoyl-CoA. Reaction R04745 (ehhadh), as in step 19 of module M00087.
Step 11: (S)-3-Hydroxyoctanoyl-CoA <=> trans-Oct-2-enoyl-CoA. Reaction R04746 (ehhadh), as in step 18 of module M00087.
Step 12: trans-Oct-2-enoyl-CoA => Octanoyl-CoA. Octanoyl-CoA + NADP+ <=> trans-Oct-2-enoyl-CoA + NADPH + H+ (R03776, EC 1.3.1.38). Catalysed by mitochondrial enoyl-[acyl-carrier protein] reductase / trans-2-enoyl-CoA reductase: mecr.
Step 13: Octanoyl-CoA + Acetyl-CoA <=> 3-Oxodecanoyl-CoA. Reaction R03778 (acaa2), as in step 16 of module M00087.
Step 14: 3-Oxodecanoyl-CoA <=> (S)-Hydroxydecanoyl-CoA. Reaction R04743 (ehhadh), as in step 15 of module M00087.
Step 15: (S)-Hydroxydecanoyl-CoA <=> trans-Dec-2-enoyl-CoA. Reaction R04744 (ehhadh), as in step 14 of module M00087.
Step 16: trans-Dec-2-enoyl-CoA => Decanoyl-CoA. Decanoyl-CoA + NADP+ <=> trans-Dec-2-enoyl-CoA + NADPH + H+ (R04753, EC 1.3.1.38). Catalysed by mitochondrial enoyl-[acyl-carrier protein] reductase / trans-2-enoyl-CoA reductase: mecr.
Step 17: Decanoyl-CoA + Acetyl-CoA <=> 3-Oxododecanoyl-CoA. Reaction R04742 (acaa2), as in step 12 of module M00087.
Step 18: 3-Oxododecanoyl-CoA <=> (S)-3-Hydroxydodecanoyl-CoA. Reaction R04741 (ehhadh), as in step 11 of module M00087.
Step 19: (S)-3-Hydroxydodecanoyl-CoA <=> 2-trans-Dodecenoyl-CoA. Reaction R04170 (ehhadh), as in step 10 of module M00087.
Step 20: 2-trans-Dodecenoyl-CoA => Lauroyl-CoA. Lauroyl-CoA + NADP+ <=> 2-trans-Dodecenoyl-CoA + NADPH + H+ (R03856, EC 1.3.1.38). Catalysed by mitochondrial enoyl-[acyl-carrier protein] reductase / trans-2-enoyl-CoA reductase: mecr.
Step 21: Lauroyl-CoA + Acetyl-CoA <=> 3-Oxotetradecanoyl-CoA. Reaction R03858 (acaa2), as in step 8 of module M00087.
Step 22: 3-Oxotetradecanoyl-CoA <=> (S)-3-Hydroxytetradecanoyl-CoA. Reaction R04739 (ehhadh), as in step 7 of module M00087.
Step 23: (S)-3-Hydroxytetradecanoyl-CoA <=> trans-Tetradec-2-enoyl-CoA. Reaction R04740 (ehhadh), as in step 6 of module M00087.
Step 24: trans-Tetradec-2-enoyl-CoA => Tetradecanoyl-CoA. Tetradecanoyl-CoA + NADP+ <=> trans-Tetradec-2-enoyl-CoA + NADPH + H+ (R03989, EC 1.3.1.38). Catalysed by mitochondrial enoyl-[acyl-carrier protein] reductase / trans-2-enoyl-CoA reductase: mecr.
Step 25: Tetradecanoyl-CoA + Acetyl-CoA <=> 3-Oxopalmitoyl-CoA. Reaction R03991 (acaa2), as in step 4 of module M00087.
Step 26: 3-Oxopalmitoyl-CoA <=> (S)-3-Hydroxyhexadecanoyl-CoA. Reaction R04737 (ehhadh), as in step 3 of module M00087.
Step 27: (S)-3-Hydroxyhexadecanoyl-CoA <=> trans-Hexadec-2-enoyl-CoA. Reaction R04738 (ehhadh), as in step 2 of module M00087.
Step 28: trans-Hexadec-2-enoyl-CoA => Palmitoyl-CoA. Palmitoyl-CoA + NADP+ <=> trans-Hexadec-2-enoyl-CoA + NADPH + H+ (R01278, EC 1.3.1.38). Catalysed by mitochondrial enoyl-[acyl-carrier protein] reductase / trans-2-enoyl-CoA reductase: mecr.

Fatty acid biosynthesis, initiation (module M00082, partly present):
Step 1: Acetyl-CoA => Malonyl-CoA. Reaction R00742.
Step 2: Malonyl-CoA => Malonyl-[acyl-carrier protein]. Malonyl-CoA + Acyl-carrier protein <=> CoA + Malonyl-[acyl-carrier protein] (R01626, EC 2.3.1.85). Catalysed by fatty acid synthase, animal type: fasn.
Step 3: From the substrate of step 1: Acetyl-CoA => Acetyl-[acyl-carrier protein]. Acetyl-CoA + Acyl-carrier protein <=> CoA + Acetyl-[acyl-carrier protein] (R01624, EC 2.3.1.85). Catalysed by fatty acid synthase, animal type: fasn.
Step 4: Acetyl-[acyl-carrier protein] + Malonyl-[acyl-carrier protein] => Acetoacetyl-[acp]. Reaction R04355 (fasn, oxsm), as in step 1 of module M00083.

Further reactions:
- (6Z,9Z,12Z,15Z,18Z,21Z)-Tetracosahexaenoyl-CoA => (2E,6Z,9Z,12Z,15Z,18Z,21Z)-Tetracosaheptaenoyl-CoA. (6Z,9Z,12Z,15Z,18Z,21Z)-Tetracosahexaenoyl-CoA + Oxygen <=> (2E,6Z,9Z,12Z,15Z,18Z,21Z)-Tetracosaheptaenoyl-CoA + Hydrogen peroxide (R07934, EC 1.3.3.6). Catalysed by acyl-CoA oxidase: acox1.
- (6Z,9Z,12Z,15Z,18Z)-Tetracosapentaenoyl-CoA => (2E,6Z,9Z,12Z,15Z,18Z)-Tetracosahexaenoyl-CoA. (6Z,9Z,12Z,15Z,18Z)-Tetracosapentaenoyl-CoA + Oxygen <=> (2E,6Z,9Z,12Z,15Z,18Z)-Tetracosahexaenoyl-CoA + Hydrogen peroxide (R07950, EC 1.3.3.6). Catalysed by acyl-CoA oxidase: acox1.
- Hexadecanoic acid => Palmitoyl-CoA. ATP + Hexadecanoic acid + CoA <=> AMP + Palmitoyl-CoA + Diphosphate (R01280, EC 6.2.1.3). Catalysed by long-chain-fatty-acid---CoA ligase: acsl1a (307229170), acsl2 (307232797), acsl3a (307235390), acsl4a (307236175), acsl3b (307238146), acsl6 (307239786), acsl5 (307246043).
- Hexadecanoyl-[acp] => Hexadecanoic acid. Hexadecanoyl-[acp] + H2O <=> Acyl-carrier protein + Hexadecanoic acid (R01706, EC 2.3.1.85). Catalysed by fatty acid synthase, animal type: fasn.
- Hexadecanoyl-[acp] => 3-Oxostearoyl-[acp]. Hexadecanoyl-[acp] + Malonyl-[acyl-carrier protein] <=> 3-Oxostearoyl-[acp] + Acyl-carrier protein + CO2 (R07762, EC 2.3.1.179). Catalysed by 3-oxoacyl-[acyl-carrier-protein] synthase II: oxsm.
- Palmitoyl-CoA => Hexadecanoic acid. Palmitoyl-CoA + H2O <=> CoA + Hexadecanoic acid (R01274, EC 3.1.2.22). Catalysed by palmitoyl-protein thioesterase: ppt1 (307233020), LOC307233468 (307233468), ppt2b (307240493).
- Links Stearoyl-CoA and Oleoyl-CoA. Stearoyl-CoA + 2 Ferrocytochrome b5 + Oxygen + 2 H+ <=> Oleoyl-CoA + 2 Ferricytochrome b5 + 2 H2O (R02222, EC 1.14.19.1). Catalysed by stearoyl-CoA desaturase (Delta-9 desaturase): scdb (307242012), scd (307245444).

Modules complete in this genome:
- beta-Oxidation, acyl-CoA synthesis (M00086)
- Fatty acid biosynthesis, elongation (M00083)
- beta-Oxidation (M00087)
